Pathway: Valine, leucine and isoleucine degradation - Mycoplasma putrefaciens Mput9231
KEGG pathway mput00280
Organism: Mycoplasma putrefaciens Mput9231 (Prokaryotes > Bacteria > Mycoplasmatota > Mycoplasma)
Projected from a reference pathway through KEGG orthologs, so not all of it need apply to this organism.
Only part of this genome's gene assignments is listed here.
Class: Metabolism > Amino acid metabolism

Reactions
Enzyme N6-(dihydrolipoyl)lysine => Enzyme N6-(lipoyl)lysine. Enzyme N6-(dihydrolipoyl)lysine + NAD+ <=> Enzyme N6-(lipoyl)lysine + NADH + H+ (R07618, EC 1.8.1.4). Catalysed by dihydrolipoyl dehydrogenase: pdhD-1 (MPUT9231_1570), pdhD-2 (MPUT9231_1650).
